A KEGG organism pathway
Organism: Klebsiella pneumoniae Kp52.145 (Prokaryotes > Bacteria > Enterobacteria > Klebsiella)
Projected from a reference pathway through KEGG orthologs, so not all of it need apply to this organism.

[Reaction sequence 1]
(1) Pyruvate => (S)-2-Acetolactate. (S)-2-Acetolactate + CO2 <=> 2 Pyruvate (R00226, EC 2.2.1.6). Catalysed by acetolactate synthase I/II/III large subunit: ilvB (BN49_0033), unnamed protein product (BN49_1042), budB (BN49_3167), ilvI (BN49_4258), ilvG (BN49_4592); acetolactate synthase I/III small subunit: ilvN (BN49_0034), ilvH (BN49_4257); acetolactate synthase II small subunit: ilvM (BN49_4591).
(2) (S)-2-Acetolactate <=> 3-Hydroxy-3-methyl-2-oxobutanoic acid (R05071, EC 1.1.1.86). Catalysed by ketol-acid reductoisomerase: ilvC (BN49_4586).
(3) 3-Hydroxy-3-methyl-2-oxobutanoic acid => (R)-2,3-Dihydroxy-3-methylbutanoate. (R)-2,3-Dihydroxy-3-methylbutanoate + NADP+ <=> 3-Hydroxy-3-methyl-2-oxobutanoic acid + NADPH + H+ (R04440, EC 1.1.1.86). Catalysed by ketol-acid reductoisomerase: ilvC.
  Alternative to steps 2-3: (S)-2-Acetolactate => (R)-2,3-Dihydroxy-3-methylbutanoate. (R)-2,3-Dihydroxy-3-methylbutanoate + NADP+ <=> (S)-2-Acetolactate + NADPH + H+ (R04439, EC 1.1.1.86). Catalysed by ketol-acid reductoisomerase: ilvC.
(4) (R)-2,3-Dihydroxy-3-methylbutanoate => 3-Methyl-2-oxobutanoic acid. (R)-2,3-Dihydroxy-3-methylbutanoate <=> 3-Methyl-2-oxobutanoic acid + H2O (R04441, EC 4.2.1.9). Catalysed by dihydroxy-acid dehydratase: ilvD (BN49_4589).
(5) 3-Methyl-2-oxobutanoic acid <=> L-Valine. L-Valine + 2-Oxoglutarate <=> 3-Methyl-2-oxobutanoic acid + L-Glutamate (R01214, EC 2.6.1.42). Catalysed by branched-chain amino acid aminotransferase: ilvE (BN49_4590).
(6) New starting compound: 2-Oxobutanoate => (S)-2-Aceto-2-hydroxybutanoate. Pyruvate + 2-Oxobutanoate <=> (S)-2-Aceto-2-hydroxybutanoate + CO2 (R08648, EC 2.2.1.6). Catalysed by acetolactate synthase I/II/III large subunit: ilvB, unnamed protein product, budB, ilvI, ilvG; acetolactate synthase I/III small subunit: ilvN, ilvH; acetolactate synthase II small subunit: ilvM.
(7) (S)-2-Aceto-2-hydroxybutanoate <=> (R)-3-Hydroxy-3-methyl-2-oxopentanoate (R05069, EC 1.1.1.86). Catalysed by ketol-acid reductoisomerase: ilvC.
(8) (R)-3-Hydroxy-3-methyl-2-oxopentanoate => (R)-2,3-Dihydroxy-3-methylpentanoate. (R)-2,3-Dihydroxy-3-methylpentanoate + NADP+ <=> (R)-3-Hydroxy-3-methyl-2-oxopentanoate + NADPH + H+ (R05068, EC 1.1.1.86). Catalysed by ketol-acid reductoisomerase: ilvC.
(9) (R)-2,3-Dihydroxy-3-methylpentanoate => (S)-3-Methyl-2-oxopentanoic acid. (R)-2,3-Dihydroxy-3-methylpentanoate <=> (S)-3-Methyl-2-oxopentanoic acid + H2O (R05070, EC 4.2.1.9). Catalysed by dihydroxy-acid dehydratase: ilvD.
(10) (S)-3-Methyl-2-oxopentanoic acid <=> L-Isoleucine. L-Isoleucine + 2-Oxoglutarate <=> (S)-3-Methyl-2-oxopentanoic acid + L-Glutamate (R02199, EC 2.6.1.42). Catalysed by branched-chain amino acid aminotransferase: ilvE.

[Reaction sequence 2]
(1) Oxaloacetate + Acetyl-CoA => Citrate. Citrate + CoA <=> Acetyl-CoA + H2O + Oxaloacetate (R00351, EC 2.3.3.1). Catalysed by citrate synthase: unnamed protein product (BN49_1530), cisY (BN49_1783).
(2) Citrate => Isocitrate. Citrate <=> cis-Aconitate + H2O (R01325, EC 4.2.1.3). Catalysed by aconitate hydratase: acnA (BN49_2411), unnamed protein product (BN49_4518), unnamed protein product (BN49_4520); aconitate hydratase 2 / 2-methylisocitrate dehydratase: acnB2 (BN49_4216), acnB (BN49_4522). Then: Isocitrate <=> cis-Aconitate + H2O (R01900, EC 4.2.1.3). Catalysed by aconitate hydratase: acnA, unnamed protein product; aconitate hydratase 2 / 2-methylisocitrate dehydratase: acnB2, acnB. Alternatively: Citrate <=> Isocitrate (R01324, EC 4.2.1.3). Catalysed by aconitate hydratase: acnA, unnamed protein product; aconitate hydratase 2 / 2-methylisocitrate dehydratase: acnB2, acnB.
(3) Isocitrate => 2-Oxoglutarate. Isocitrate + NADP+ <=> Oxalosuccinate + NADPH + H+ (R01899, EC 1.1.1.42). Catalysed by isocitrate dehydrogenase: icdA (BN49_2233). Then: Oxalosuccinate <=> 2-Oxoglutarate + CO2 (R00268, EC 1.1.1.42). Catalysed by isocitrate dehydrogenase: icdA. Alternatively: Isocitrate + NADP+ <=> 2-Oxoglutarate + CO2 + NADPH + H+ (R00267, EC 1.1.1.42). Catalysed by isocitrate dehydrogenase: icdA. Alternatively: Isocitrate + NAD+ <=> 2-Oxoglutarate + CO2 + NADH + H+ (R00709, EC 1.1.1.41). Catalysed by isocitrate dehydrogenase (NAD+): unnamed protein product (BN49_4521).

[Reaction sequence 3]
(1) L-Glutamate => N-Acetyl-L-glutamate. Acetyl-CoA + L-Glutamate <=> CoA + N-Acetyl-L-glutamate (R00259, EC 2.3.1.1). Catalysed by amino-acid N-acetyltransferase: argA (BN49_0882).
(2) N-Acetyl-L-glutamate => N-Acetyl-L-glutamate 5-phosphate. ATP + N-Acetyl-L-glutamate <=> ADP + N-Acetyl-L-glutamate 5-phosphate (R02649, EC 2.7.2.8). Catalysed by acetylglutamate kinase: argB (BN49_4608).
(3) N-Acetyl-L-glutamate 5-phosphate => N-Acetyl-L-glutamate 5-semialdehyde. N-Acetyl-L-glutamate 5-semialdehyde + Orthophosphate + NADP+ <=> N-Acetyl-L-glutamate 5-phosphate + NADPH + H+ (R03443, EC 1.2.1.38). Catalysed by N-acetyl-gamma-glutamyl-phosphate reductase: argC (BN49_4609).
(4) N-Acetyl-L-glutamate 5-semialdehyde => N-Acetylornithine. N-Acetylornithine + 2-Oxoglutarate <=> N-Acetyl-L-glutamate 5-semialdehyde + L-Glutamate (R02283, EC 2.6.1.11). Catalysed by acetylornithine/N-succinyldiaminopimelate aminotransferase: unnamed protein product (BN49_0372).
(5) N-Acetylornithine => L-Ornithine. N-Acetylornithine + H2O <=> Acetate + L-Ornithine (R00669, EC 3.5.1.16). Catalysed by acetylornithine deacetylase: argE (BN49_2525), argE2 (BN49_4610).

[Reaction sequence 4]
(1) 3-Methyl-2-oxobutanoic acid + Acetyl-CoA => alpha-Isopropylmalate. alpha-Isopropylmalate + CoA <=> Acetyl-CoA + 3-Methyl-2-oxobutanoic acid + H2O (R01213, EC 2.3.3.13). Catalysed by 2-isopropylmalate synthase: leuA (BN49_1107), leuA2 (BN49_4260).
(2) alpha-Isopropylmalate => (2R,3S)-3-Isopropylmalate. alpha-Isopropylmalate <=> 2-Isopropylmaleate + H2O (R03968, EC 4.2.1.33). Catalysed by 3-isopropylmalate/(R)-2-methylmalate dehydratase large subunit: leuC (BN49_4262); 3-isopropylmalate/(R)-2-methylmalate dehydratase small subunit: leuD (BN49_4263). Then: (2R,3S)-3-Isopropylmalate <=> 2-Isopropylmaleate + H2O (R04001, EC 4.2.1.33). Catalysed by 3-isopropylmalate/(R)-2-methylmalate dehydratase large subunit: leuC; 3-isopropylmalate/(R)-2-methylmalate dehydratase small subunit: leuD.
(3) (2R,3S)-3-Isopropylmalate => 4-Methyl-2-oxopentanoate. (2R,3S)-3-Isopropylmalate + NAD+ <=> (2S)-2-Isopropyl-3-oxosuccinate + NADH + H+ (R04426, EC 1.1.1.85). Catalysed by 3-isopropylmalate dehydrogenase: leuB (BN49_4261). Then: 4-Methyl-2-oxopentanoate + CO2 <=> (2S)-2-Isopropyl-3-oxosuccinate (R01652). Non-enzymatic.

[Reaction sequence 5]
(1) Pyruvate + Thiamin diphosphate => 2-(alpha-Hydroxyethyl)thiamine diphosphate. Pyruvate + Thiamin diphosphate <=> 2-(alpha-Hydroxyethyl)thiamine diphosphate + CO2 (R00014, EC 1.2.4.1, 2.2.1.6). Catalysed by pyruvate dehydrogenase E1 component: aceE (BN49_4222); acetolactate synthase I/II/III large subunit: ilvB, unnamed protein product, budB, ilvI, ilvG; acetolactate synthase I/III small subunit: ilvN, ilvH; acetolactate synthase II small subunit: ilvM.
(2) 2-(alpha-Hydroxyethyl)thiamine diphosphate + Enzyme N6-(lipoyl)lysine <=> [Dihydrolipoyllysine-residue acetyltransferase] S-acetyldihydrolipoyllysine + Thiamin diphosphate (R03270, EC 1.2.4.1). Catalysed by pyruvate dehydrogenase E1 component: aceE.
(3) [Dihydrolipoyllysine-residue acetyltransferase] S-acetyldihydrolipoyllysine => Acetyl-CoA + Enzyme N6-(dihydrolipoyl)lysine. Acetyl-CoA + Enzyme N6-(dihydrolipoyl)lysine <=> CoA + [Dihydrolipoyllysine-residue acetyltransferase] S-acetyldihydrolipoyllysine (R02569, EC 2.3.1.12). Catalysed by pyruvate dehydrogenase E2 component (dihydrolipoyllysine-residue acetyltransferase): unnamed protein product (BN49_1231), aceF (BN49_4221).
  Alternative to steps 1-3: Pyruvate => Acetyl-CoA. Pyruvate + CoA + NAD+ <=> Acetyl-CoA + CO2 + NADH + H+ (R00209, EC 1.2.1.104). Catalysed by pyruvate dehydrogenase E1 component: aceE; dihydrolipoyl dehydrogenase: lpd (BN49_1230), lpdA (BN49_4220); pyruvate dehydrogenase E2 component (dihydrolipoyllysine-residue acetyltransferase): unnamed protein product, aceF. Alternatively: 2 Reduced ferredoxin + Acetyl-CoA + CO2 + 2 H+ <=> 2 Oxidized ferredoxin + Pyruvate + CoA (R01196, EC 1.2.7.1). Catalysed by pyruvate-ferredoxin/flavodoxin oxidoreductase: unnamed protein product (BN49_2506). Alternatively: Pyruvate + CoA + Oxidized flavodoxin <=> Acetyl-CoA + CO2 + Reduced flavodoxin (R10866, EC 1.2.8.1). Catalysed by pyruvate-ferredoxin/flavodoxin oxidoreductase: unnamed protein product.
(4) Enzyme N6-(dihydrolipoyl)lysine => Enzyme N6-(lipoyl)lysine. Enzyme N6-(dihydrolipoyl)lysine + NAD+ <=> Enzyme N6-(lipoyl)lysine + NADH + H+ (R07618, EC 1.8.1.4). Catalysed by dihydrolipoyl dehydrogenase: lpd, lpdA.

[Reaction sequence 6 (genes listed for only part of it)]
(1) L-Aspartate => 4-Phospho-L-aspartate. ATP + L-Aspartate <=> ADP + 4-Phospho-L-aspartate (R00480, EC 2.7.2.4). Catalysed by aspartate kinase: lysC (BN49_5021).
(2) 4-Phospho-L-aspartate => L-Aspartate 4-semialdehyde. L-Aspartate 4-semialdehyde + Orthophosphate + NADP+ <=> 4-Phospho-L-aspartate + NADPH + H+ (R02291, EC 1.2.1.11). Catalysed by aspartate-semialdehyde dehydrogenase: asd (BN49_0317), asd2 (BN49_2862).
(3) L-Aspartate 4-semialdehyde => L-2,4-Diaminobutanoate. L-Glutamate + L-Aspartate 4-semialdehyde <=> 2-Oxoglutarate + L-2,4-Diaminobutanoate (R06977, EC 2.6.1.76). Catalysed by diaminobutyrate-2-oxoglutarate transaminase: dat (BN49_2899).
(4) L-2,4-Diaminobutanoate => N(gamma)-Acetyldiaminobutyrate. Reaction R06978. No gene is listed for this step.
(5) N(gamma)-Acetyldiaminobutyrate => Ectoine. Reaction R06979. No gene is listed for this step.

[Reaction sequence 7 (genes listed for only part of it)]
(1) Pyruvate => (R)-2-Methylmalate. Reaction R07399. No gene is listed for this step.
(2) (R)-2-Methylmalate => 2-Methylmaleate. (R)-2-Methylmalate <=> 2-Methylmaleate + H2O (R03896, EC 4.2.1.35). Catalysed by 3-isopropylmalate/(R)-2-methylmalate dehydratase large subunit: leuC; 3-isopropylmalate/(R)-2-methylmalate dehydratase small subunit: leuD.
(3) 2-Methylmaleate => D-erythro-3-Methylmalate. 2-Methylmaleate + H2O <=> D-erythro-3-Methylmalate (R03898, EC 4.2.1.35). Catalysed by 3-isopropylmalate/(R)-2-methylmalate dehydratase large subunit: leuC; 3-isopropylmalate/(R)-2-methylmalate dehydratase small subunit: leuD.
(4) D-erythro-3-Methylmalate => 2-Oxobutanoate. 2-Oxobutanoate + CO2 + NADH + H+ <=> D-erythro-3-Methylmalate + NAD+ (R00994, EC 1.1.1.85). Catalysed by 3-isopropylmalate dehydrogenase: leuB.

[Further reactions]
  2-Oxoglutarate <=> L-Glutamate. L-Alanine + 2-Oxoglutarate <=> Pyruvate + L-Glutamate (R00258, EC 2.6.1.2). Catalysed by alanine-synthesizing transaminase: unnamed protein product (BN49_3898).
  Links 2-Oxoglutarate + L-Phenylalanine and L-Glutamate + Phenylpyruvate. L-Phenylalanine + 2-Oxoglutarate <=> Phenylpyruvate + L-Glutamate (R00694, EC 2.6.1.1). Catalysed by aspartate aminotransferase: unnamed protein product (BN49_1243); aspartate aminotransferase: aspC (BN49_2054).
  Links 2-Oxoglutarate + L-Tyrosine and L-Glutamate + 3-(4-Hydroxyphenyl)pyruvate. L-Tyrosine + 2-Oxoglutarate <=> 3-(4-Hydroxyphenyl)pyruvate + L-Glutamate (R00734, EC 2.6.1.1). Catalysed by aspartate aminotransferase: unnamed protein product; aspartate aminotransferase: aspC.
  2-Oxoglutarate => Succinyl-CoA. 2-Oxoglutarate + CoA + NAD+ <=> Succinyl-CoA + CO2 + NADH + H+ (R08549, EC 1.2.1.105). Catalysed by 2-oxoglutarate dehydrogenase E1 component: sucA (BN49_1788); dihydrolipoyl dehydrogenase: lpd, lpdA; 2-oxoglutarate dehydrogenase E2 component (dihydrolipoamide succinyltransferase): sucB (BN49_1789).
  2-Oxoadipate => Glutaryl-CoA. 2-Oxoadipate + CoA + NAD+ <=> Glutaryl-CoA + CO2 + NADH + H+ (R01933, EC 1.2.1.-). Catalysed by dihydrolipoyl dehydrogenase: lpd, lpdA; 2-oxoglutarate dehydrogenase E2 component (dihydrolipoamide succinyltransferase): sucB.
  2-Oxoadipate <=> L-2-Aminoadipate. L-2-Aminoadipate + 2-Oxoglutarate <=> 2-Oxoadipate + L-Glutamate (R01939, EC 2.6.1.39). Catalysed by 2-aminoadipate transaminase: unnamed protein product (BN49_0689).
  (S)-2-Acetolactate => (R)-Acetoin. (S)-2-Acetolactate <=> (R)-Acetoin + CO2 (R02948, EC 4.1.1.5). Catalysed by acetolactate decarboxylase: budA (BN49_3166).
  3-Methyl-2-oxobutanoic acid => 2-Methylpropanoyl-CoA. 3-Methyl-2-oxobutanoic acid + CoA + NAD+ <=> 2-Methylpropanoyl-CoA + CO2 + NADH + H+ (R01210, EC 1.2.1.25). Catalysed by dihydrolipoyl dehydrogenase: lpd, lpdA.
  2-Oxobutanoate <=> (S)-2-Aminobutanoate. (S)-2-Aminobutanoate + 2-Oxoglutarate <=> 2-Oxobutanoate + L-Glutamate (R10991, EC 2.6.1.42). Catalysed by branched-chain amino acid aminotransferase: ilvE.
  (S)-3-Methyl-2-oxopentanoic acid => (S)-2-Methylbutanoyl-CoA. (S)-3-Methyl-2-oxopentanoic acid + CoA + NAD+ <=> (S)-2-Methylbutanoyl-CoA + CO2 + NADH + H+ (R03171, EC 1.2.1.25). Catalysed by dihydrolipoyl dehydrogenase: lpd, lpdA.
  Oxaloacetate <=> L-Aspartate. L-Aspartate + 2-Oxoglutarate <=> Oxaloacetate + L-Glutamate (R00355, EC 2.6.1.1). Catalysed by aspartate aminotransferase: unnamed protein product; aspartate aminotransferase: aspC.
  alpha-Isopropylmalate => (2R,3S)-3-Isopropylmalate. (2R,3S)-3-Isopropylmalate <=> alpha-Isopropylmalate (R10170, EC 4.2.1.33). Catalysed by 3-isopropylmalate/(R)-2-methylmalate dehydratase large subunit: leuC; 3-isopropylmalate/(R)-2-methylmalate dehydratase small subunit: leuD.
  (2R,3S)-3-Isopropylmalate => 4-Methyl-2-oxopentanoate. (2R,3S)-3-Isopropylmalate + NAD+ <=> 4-Methyl-2-oxopentanoate + CO2 + NADH + H+ (R10052, EC 1.1.1.85). Catalysed by 3-isopropylmalate dehydrogenase: leuB.
  4-Methyl-2-oxopentanoate <=> L-Leucine. L-Leucine + 2-Oxoglutarate <=> 4-Methyl-2-oxopentanoate + L-Glutamate (R01090, EC 2.6.1.42). Catalysed by branched-chain amino acid aminotransferase: ilvE.
  4-Methyl-2-oxopentanoate => 3-Methylbutanoyl-CoA. 4-Methyl-2-oxopentanoate + CoA + NAD+ <=> 3-Methylbutanoyl-CoA + CO2 + NADH + H+ (R01651, EC 1.2.1.25). Catalysed by dihydrolipoyl dehydrogenase: lpd, lpdA.
  L-Alanine <=> Pyruvate. L-Alanine + Glyoxylate <=> Pyruvate + Glycine (R00369, EC 2.6.1.-). Catalysed by 2-aminoadipate transaminase: unnamed protein product.
  2-(2'-Methylthio)ethylmalic acid <=> 3-(2'-Methylthio)ethylmalic acid (R08620, EC 4.2.1.170). Catalysed by 3-isopropylmalate/(R)-2-methylmalate dehydratase large subunit: leuC.
  Links 2-Oxo-5-methylthiopentanoic acid and Homomethionine. 2-Oxo-5-methylthiopentanoic acid + L-Amino acid <=> Homomethionine + 2-Oxo acid (R08622, EC 2.6.1.-). Catalysed by branched-chain amino acid aminotransferase: ilvE.
  2-(3'-Methylthio)propylmalic acid <=> 3-(3'-Methylthio)propylmalic acid (R08624, EC 4.2.1.170). Catalysed by 3-isopropylmalate/(R)-2-methylmalate dehydratase large subunit: leuC.
  Links 2-Oxo-6-methylthiohexanoic acid and Dihomomethionine. 2-Oxo-6-methylthiohexanoic acid + L-Amino acid <=> Dihomomethionine + 2-Oxo acid (R08626, EC 2.6.1.-). Catalysed by branched-chain amino acid aminotransferase: ilvE.
  2-(4'-Methylthio)butylmalic acid <=> 3-(4'-Methylthio)butylmalic acid (R08628, EC 4.2.1.170). Catalysed by 3-isopropylmalate/(R)-2-methylmalate dehydratase large subunit: leuC.
  2-(5'-Methylthio)pentylmalic acid <=> 3-(5'-Methylthio)pentylmalic acid (R08634, EC 4.2.1.170). Catalysed by 3-isopropylmalate/(R)-2-methylmalate dehydratase large subunit: leuC.
  2-(6'-Methylthio)hexylmalic acid <=> 3-(6'-Methylthio)hexylmalic acid (R08641, EC 4.2.1.170). Catalysed by 3-isopropylmalate/(R)-2-methylmalate dehydratase large subunit: leuC.
  2-(7'-Methylthio)heptylmalic acid <=> 3-(7'-Methylthio)heptylmalic acid (R08645, EC 4.2.1.170). Catalysed by 3-isopropylmalate/(R)-2-methylmalate dehydratase large subunit: leuC.

Name of this pathway: 2-Oxocarboxylic acid metabolism - Klebsiella pneumoniae Kp52.145
KEGG pathway kpnk01210
Class: Pathway map

2-Oxocarboxylic acids, also called 2-oxo acids and alpha-keto acids, are the most elementary set of metabolites that includes pyruvate (2-oxopropanoate), 2-oxobutanoate, oxaloacetate (2-oxosuccinate) and 2-oxoglutarate. This diagram illustrates the architecture of chain extension and modification reaction modules for 2-oxocarboxylic acids. The chain extension module RM001 is a tricarboxylic pathway where acetyl-CoA derived carbon is used to extend the chain length by one. The chain modification modules RM002 (including RM032) and RM033, together with a reductive amination step (RC00006 or RC00036), generate basic and branched-chain amino acids, respectively. The modification module RM030 is used in the biosynthesis of glucosinolates, a class of plant secondary metabolites, for conversion to oxime followed by addition of thio-glucose moiety. Furthermore, the chain extension from 2-oxoadipate to 2-oxosuberate is followed by coenzyme B biosynthesis in methonogenic archaea.

[Modules complete in this genome]
  Valine/isoleucine biosynthesis, pyruvate => valine / 2-oxobutanoate => isoleucine (M00019)
  Ornithine biosynthesis, glutamate => ornithine (M00028)
  Citrate cycle, first carbon oxidation, oxaloacetate => 2-oxoglutarate (M00010)
  Citrate cycle, second carbon oxidation, 2-oxoglutarate => oxaloacetate (M00011)
  Leucine biosynthesis, 2-oxoisovalerate => 2-oxoisocaproate (M00432)
  Pyruvate oxidation, pyruvate => acetyl-CoA (M00307)

[Related pathways]
  Citrate cycle (TCA cycle); Arginine biosynthesis; Alanine, aspartate and glutamate metabolism; Glycine, serine and threonine metabolism; Cysteine and methionine metabolism; Valine, leucine and isoleucine biosynthesis; Lysine biosynthesis; Lysine degradation; Pyruvate metabolism; Propanoate metabolism; Methane metabolism
